Nucleotide sugar metabolism in Paenibacillus graminis
Subsystem of Paenibacillus_graminis_C4D1M (opencobra/cobratoolbox), a genome-scale metabolic model of Paenibacillus graminis. It holds 3 reactions and 4 genes.

1. glucose-1-phosphate thymidylyltransferase (G1PTT), EC 2.7.7.24
   H+ + D-Glucose 1-phosphate + dTTP -> Diphosphate + dTDP-glucose(2-)  (cytosol)
   Genes: g.1267.peg.1908

2. dTDPglucose 4,6-dehydratase (TDPGDH), EC 4.2.1.46
   dTDP-glucose(2-) -> H2O + dTDP-4-dehydro-6-deoxy-alpha-D-glucose(2-)  (cytosol)
   Genes: g.1267.peg.1815

3. dTDP-4-dehydrorhamnose 3,5-epimerase (TDPDRE), EC 5.1.3.13
   dTDP-4-dehydro-6-deoxy-alpha-D-glucose(2-) -> dTDP-4-dehydro-6-deoxy-L-mannose(2-)  (cytosol)
   Genes: g.1267.peg.1298 or g.1267.peg.4178